Cardiolipin Biosynthesis CL(20:2(11Z,14Z)/20:2(11Z,14Z)/22:6(4Z,7Z,10Z,13Z,16Z,19Z)/20:4(5Z,8Z,11Z,14Z)) (SMP0329770)

Organism: Mus musculus
Category: Metabolite Pathway / Metabolic

Summary
Cardiolipin (CL) is an important component of the inner mitochondrial membrane where it constitutes about 20% of the total lipid composition. It is essential for the optimal function of numerous enzymes that are involved in mitochondrial energy metabolism (Wikipedia). Cardiolipin biosynthesis occurs mainly in the mitochondria, but there also exists an alternative synthesis route for CDP-diacylglycerol that takes place in the endoplasmic reticulum. This second route may supplement this pathway. All membrane-localized enzymes are coloured dark green in the image. First, dihydroxyacetone phosphate (or glycerone phosphate) from glycolysis is used by the cytosolic enzyme glycerol-3-phosphate dehydrogenase [NAD(+)] to synthesize sn-glycerol 3-phosphate. Second, the mitochondrial outer membrane enzyme glycerol-3-phosphate acyltransferase esterifies an acyl-group to the sn-1 position of sn-glycerol 3-phosphate to form 1-acyl-sn-glycerol 3-phosphate (lysophosphatidic acid or LPA). Third, the enzyme 1-acyl-sn-glycerol-3-phosphate acyltransferase converts LPA into phosphatidic acid (PA or 1,2-diacyl-sn-glycerol 3-phosphate) by esterifying an acyl-group to the sn-2 position of the glycerol backbone. PA is then transferred to the inner mitochondrial membrane to continue cardiolipin synthesis. Fourth, magnesium-dependent phosphatidate cytidylyltransferase catalyzes the conversion of PA into CDP-diacylglycerol. Fifth, CDP-diacylglycerol--glycerol-3-phosphate 3-phosphatidyltransferase synthesizes phosphatidylglycerophosphate (PGP). Sixth, phosphatidylglycerophosphatase and protein-tyrosine phosphatase dephosphorylates PGP to form phosphatidylglycerol (PG). Last, cardiolipin synthase catalyzes the synthesis of cardiolipin by transferring a phosphatidyl group from a second CDP-diacylglycerol to PG. It requires a divalent metal cation cofactor.

Reactions among these elements
1. Dihydroxyacetone phosphate + NADH => Glycerol 3-phosphate + NAD; catalyst: Glycerol-3-phosphate dehydrogenase [NAD(+)], cytoplasmic (Gpd1)
2. Eicosadienoyl-CoA + Glycerol 3-phosphate => Coenzyme A + LysoPA(20:2(11Z,14Z)/0:0); catalyst: Glycerol-3-phosphate acyltransferase (Gpam)
3. LysoPA(20:2(11Z,14Z)/0:0) + Eicosadienoyl-CoA => Coenzyme A + PA(20:2(11Z,14Z)/20:2(11Z,14Z)); catalyst: 1-Acyl-sn-glycerol-3-phosphate acyltransferase epsilon

Proteins
Glycerol-3-phosphate dehydrogenase [NAD(+)], cytoplasmic (Gpd1, P13707); 1-Acyl-sn-glycerol-3-phosphate acyltransferase epsilon (Agpat5, Q9D1E8); Phosphatidate cytidylyltransferase 2 (Cds2, Q99L43); CDP-diacylglycerol--glycerol-3-phosphate 3-phosphatidyltransferase, mitochondrial (Pgs1, Q8BHF7); Phosphatidylglycerophosphatase and protein-tyrosine phosphatase 1 (Ptpmt1, Q66GT5)

Metabolites
CDP-DG(22:6(4Z,7Z,10Z,13Z,16Z,19Z)/20:4(5Z,8Z,11Z,14Z)); Cytidine monophosphate; Cytidine triphosphate; Dihydroxyacetone phosphate; Eicosadienoyl-CoA; Glycerol 3-phosphate; LysoPA(20:2(11Z,14Z)/0:0); NAD; NADH; PA(20:2(11Z,14Z)/20:2(11Z,14Z)); PG(16:0/16:0)

References
PMID 3027100, PMID 3755721, PMID 3015943, PMID 1721057, PMID 16682971, PMID 16141072